Pyrimidine catabolism in Escherichia coli KTE17
Subsystem of AGORA2 Escherichia coli KTE17, a genome-scale metabolic model of Escherichia coli KTE17, version 2.01. It holds 16 reactions and 20 genes.

1. ATP:2-deoxy-5-hydroxymethylcytidine-5-diphosphate phosphotransferase
   2-Deoxy-5-hydroxymethylcytidine-5-diphosphate + ATP <-> 2-Deoxy-5-hydroxymethylcytidine-5-triphosphate + ADP  (cytosol)
   Genes: WP_000963841.1

2. Cytosine Deaminase, EC 3.5.4.1
   cytosine + H2O + H+ -> Ammonium + uracil  (cytosol)
   Genes: WP_001295811.1 or WE1_RS18055
   Rhea 20608; KEGG R00974; MetaNetX MNXR96927

3. Pyrimidine-Nucleoside Phosphorylase (Uracil), EC 2.4.2.2, 2.4.2.3
   phosphate + Uridine <-> alpha-D-Ribose 1-phosphate + uracil  (cytosol)
   Genes: WE1_RS01220 or WP_000045178.1
   Rhea 24391; KEGG R01876; MetaNetX MNXR103377

4. dCTP aminohydrolase (dUMP-forming)
   dCTP + 2 H2O -> dUMP + Ammonium + Diphosphate  (cytosol)
   Genes: WE1_RS09825 or WP_000553553.1
   MetaNetX MNXR93919

5. 5-Nucleotidase (dUMP), EC 3.1.3.5, 3.1.3.89
   dUMP + H2O -> Deoxyuridine + phosphate  (cytosol)
   Genes: (WE1_RS00640 or WE1_RS17470) or WE1_RS06885
   Rhea 29358; KEGG R02102; MetaNetX MNXR102028

6. Dihydropyrimidinase (5, 6-Dihydrouracil), EC 3.5.2.2
   5,6-dihydrouracil + H2O -> N-carbamoyl-beta-alaninate + H+  (cytosol)
   Genes: WP_001525573.1 or WE1_RS20915
   Rhea 16124; KEGG R02269; MetaNetX MNXR97432

7. Dihydropyrimidinase (Dihydrothymine), EC 3.5.2.2
   5,6-dihydrothymine + H2O -> 3-Ureidoisobutyrate + H+  (cytosol)
   Genes: WP_001525573.1 or WE1_RS20915
   MetaNetX MNXR97433

8. DUTP Diphosphatase, EC 3.6.1.-, 3.6.1.23, 3.6.1.9
   dUTP + H2O -> dUMP + H+ + Diphosphate  (cytosol)
   Genes: (WP_000976070.1 or WE1_RS02290) or (WP_001305111.1 or WE1_RS05100 or WP_000892317.1)
   Rhea 10251; KEGG R02100; MetaNetX MNXR97822

9. 5-Methylcytosine aminohydrolase, EC 3.5.4.1
   5-Methylcytosine + H2O + H+ -> Ammonium + Thymine  (cytosol)
   Genes: WE1_RS18055 or WP_001295811.1
   MetaNetX MNXR83288

10. Thymidine Phosphorylase, EC 2.4.2.2, 2.4.2.4
   phosphate + Thymidine <-> 2-Deoxy-D-ribose 1-phosphate + Thymine  (cytosol)
   Genes: WP_000477822.1 or WE1_RS19805
   KEGG R01570; MetaNetX MNXR104887

11. 5-Nucleotidase (UMP), EC 3.1.3.5
   H2O + UMP -> phosphate + Uridine  (cytosol)
   Genes: WE1_RS17470 or WE1_RS00640
   Rhea 29362; KEGG R00963; MetaNetX MNXR102032

12. 5-Nucleotidase (dCMP), EC 3.1.3.5, 3.1.3.89
   dCMP + H2O -> Deoxycytidine + phosphate  (cytosol)
   Genes: WE1_RS17470 or WE1_RS00640
   Rhea 29366; KEGG R01664; MetaNetX MNXR102033

13. Deoxycytidine Deaminase, EC 3.5.4.5
   Deoxycytidine + H2O + H+ -> Deoxyuridine + Ammonium  (cytosol)
   Genes: (WE1_RS09825 or WP_000553553.1) or WE1_RS17230
   Rhea 13436; KEGG R02485; MetaNetX MNXR97207

14. 5-Nucleotidase (CMP), EC 3.1.3.5, 3.1.3.91
   CMP + H2O -> Cytidine + phosphate  (cytosol)
   Genes: WE1_RS00640 or WE1_RS17470
   Rhea 29370; KEGG R00511; MetaNetX MNXR102034

15. Cytidine Deaminase, EC 3.5.4.5
   Cytidine + H2O + H+ -> Ammonium + Uridine  (cytosol)
   Genes: (WP_000553553.1 or WE1_RS09825) or WE1_RS17230
   Rhea 16072; KEGG R01878; MetaNetX MNXR97039

16. 5-Nucleotidase (dTMP), EC 3.1.3.35, 3.1.3.5, 3.1.3.89
   dTMP + H2O -> phosphate + Thymidine  (cytosol)
   Genes: WE1_RS17470 or WE1_RS00640
   Rhea 11083; KEGG R01569; MetaNetX MNXR102035